Glycine, serine, alanine, and threonine metabolism in Lactobacillus delbrueckii subsp bulgaricus ATCC 11842
Subsystem of AGORA2 Lactobacillus delbrueckii subsp bulgaricus ATCC 11842, a genome-scale metabolic model of Lactobacillus delbrueckii subsp bulgaricus ATCC 11842, version 2.01. It holds 10 reactions and 7 genes.
Reactions are grouped by the subsystem they have in other AGORA2 strains.

1. L-2-amino-3-oxobutanoate decarboxylation (spontaneous), EC 1.1.1.381
   L-2-amino-3-oxobutanoic acid + H+ → ammonioacetone + CO2  (cytoplasm)

2. aspartate kinase, irreversible
   L-aspartate + ATP → 4-Phospho-L-aspartate + ADP  (cytoplasm)
   Genes: 390333.7.1207.peg

3. aspartate-semialdehyde dehydrogenase, EC 1.2.1.11
   L-Aspartate 4-semialdehyde + NADP+ + phosphate ⇌ 4-Phospho-L-aspartate + H+ + NADPH  (cytoplasm)
   Genes: 390333.7.1206_2.peg

4. glycerate dehydrogenase, EC 1.1.1.29
   H+ + 3-hydroxypyruvate + NADH ⇌ D-glycerate + NAD+  (cytoplasm)
   Genes: 390333.10.peg.762

5. Glycerate dehydrogenase (NADP), EC 1.1.1.79, 1.1.1.81
   H+ + 3-hydroxypyruvate + NADPH ⇌ D-glycerate + NADP+  (cytoplasm)
   Genes: 390333.10.peg.762

6. homoserine dehydrogenase (NADH), EC 1.1.1.3
   L-homoserine + NAD+ ⇌ L-Aspartate 4-semialdehyde + H+ + NADH  (cytoplasm)
   Genes: 390333.7.1208.peg

7. homoserine dehydrogenase (NADPH), EC 1.1.1.3
   L-homoserine + NADP+ ⇌ L-Aspartate 4-semialdehyde + H+ + NADPH  (cytoplasm)
   Genes: 390333.7.1208.peg

8. homoserine kinase, EC 2.7.1.39
   ATP + L-homoserine → ADP + H+ + O-phosphonato-L-homoserine(2-)  (cytoplasm)
   Genes: 390333.7.1573_6.peg

9. Threonine Synthase, EC 4.2.3.1
   H2O + O-phosphonato-L-homoserine(2-) → phosphate + L-threonine  (cytoplasm)
   Genes: 390333.7.1574.peg

10. Phosphoserine Transaminase, EC 2.6.1.52
   3-phosphonatooxypyruvate(3-) + L-glutamate → 2-Oxoglutarate + O-Phospho-L-serine  (cytoplasm)
   Genes: 390333.7.937_2.peg